Cardiolipin Biosynthesis CL(i-12:0/18:2(9Z,11Z)/i-13:0/a-17:0) (SMP0049251, PW050159)

Organism: Homo sapiens
Category: Disease

Description:
Cardiolipin (CL) is an important component of the inner mitochondrial membrane where it constitutes about 20% of the total lipid composition. It is essential for the optimal function of numerous enzymes that are involved in mitochondrial energy metabolism. (Wikipedia) Cardiolipin biosynthesis occurs mainly in the mitochondria, but there also exists an alternative synthesis route for CDP-diacylglycerol that takes place in the endoplasmic reticulum. This second route may supplement this pathway. All membrane-localized enzymes are coloured dark green in the image. First, dihydroxyacetone phosphate (or glycerone phosphate) from glycolysis is used by the cytosolic enzyme glycerol-3-phosphate dehydrogenase [NAD(+)] to synthesize sn-glycerol 3-phosphate. Second, the mitochondrial outer membrane enzyme glycerol-3-phosphate acyltransferase esterifies an acyl-group to the sn-1 position of sn-glycerol 3-phosphate to form 1-acyl-sn-glycerol 3-phosphate (lysophosphatidic acid or LPA). Third, the enzyme 1-acyl-sn-glycerol-3-phosphate acyltransferase converts LPA into phosphatidic acid (PA or 1,2-diacyl-sn-glycerol 3-phosphate) by esterifying an acyl-group to the sn-2 position of the glycerol backbone. PA is then transferred to the inner mitochondrial membrane to continue cardiolipin synthesis. Fourth, magnesium-dependent phosphatidate cytidylyltransferase catalyzes the conversion of PA into CDP-diacylglycerol. Fifth, CDP-diacylglycerol--glycerol-3-phosphate 3-phosphatidyltransferase synthesizes phosphatidylglycerophosphate (PGP). Sixth, phosphatidylglycerophosphatase and protein-tyrosine phosphatase dephosphorylates PGP to form phosphatidylglycerol (PG). Last, cardiolipin synthase catalyzes the synthesis of cardiolipin by transferring a phosphatidyl group from a second CDP-diacylglycerol to PG. It requires a divalent metal cation cofactor. Newly synthesized cardiolipins undergo remodeling, a process carried out by the enzyme tafazzin. A mutated tafazzin gene disrupts this post-synthetic remodeling and causes Barth syndrome (BTHS), an X-linked human disease (PMID: 16973164). BTHS patients seem to lack acyl specificity and consequently, many potential cardiolipin species can exist (PMID: 16226238).

Reactions:
1. NADH + Dihydroxyacetone phosphate + Hydrogen Ion => NAD + Glycerol 3-phosphate; catalysed by Glycerol-3-phosphate dehydrogenase [NAD(+)], cytoplasmic (GPD1)
2. Isododecanoyl-CoA + Glycerol 3-phosphate => Coenzyme A + LPA(i-12:0/0:0); catalysed by Glycerol-3-phosphate acyltransferase 1, mitochondrial (GPAM)
3. LPA(i-12:0/0:0) + (9Z,11Z)-Octadecadienoyl-CoA => Coenzyme A + PA(i-12:0/18:2(9Z,11Z)); catalysed by 1-acyl-sn-glycerol-3-phosphate acyltransferase epsilon (AGPAT5)
4. Cytidine triphosphate + PA(i-12:0/18:2(9Z,11Z)) => CDP-DG(i-12:0/18:2(9Z,11Z)) + Pyrophosphate; catalysed by Phosphatidate cytidylyltransferase 2 (CDS2); EC 2.7.7.41
5. CDP-DG(i-12:0/18:2(9Z,11Z)) + Glycerol 3-phosphate => Cytidine monophosphate + PGP(i-12:0/18:2(9Z,11Z)); catalysed by CDP-diacylglycerol--glycerol-3-phosphate 3-phosphatidyltransferase, mitochondrial (PGS1); EC 2.7.8.5
6. PGP(i-12:0/18:2(9Z,11Z)) + Water => PG(i-12:0/18:2(9Z,11Z)) + Phosphate; catalysed by Phosphatidylglycerophosphatase and protein-tyrosine phosphatase 1 (PTPMT1)
7. PG(i-12:0/18:2(9Z,11Z)) + CDP-DG(i-13:0/a-17:0) => Cytidine monophosphate + CL(i-12:0/18:2(9Z,11Z)/i-13:0/a-17:0); catalysed by Cardiolipin synthase (CRLS1)

Linked pathways:
Glycolysis via Dihydroxyacetone phosphate

Proteins:
Phosphatidate cytidylyltransferase 2 (CDS2, O95674); Cardiolipin synthase (CRLS1, Q9UJA2); CDP-diacylglycerol--glycerol-3-phosphate 3-phosphatidyltransferase, mitochondrial (PGS1, Q32NB8); Glycerol-3-phosphate acyltransferase 1, mitochondrial (GPAM, Q9HCL2); Glycerol-3-phosphate dehydrogenase [NAD(+)], cytoplasmic (GPD1, P21695); Phosphatidylglycerophosphatase and protein-tyrosine phosphatase 1 (PTPMT1, Q8WUK0); 1-acyl-sn-glycerol-3-phosphate acyltransferase epsilon (AGPAT5, Q9NUQ2)

Metabolites:
(9Z,11Z)-Octadecadienoyl-CoA; CDP-DG(i-12:0/18:2(9Z,11Z)); CDP-DG(i-13:0/a-17:0); CL(i-12:0/18:2(9Z,11Z)/i-13:0/a-17:0); Coenzyme A; Cytidine monophosphate; Cytidine triphosphate; Dihydroxyacetone phosphate; Glycerol 3-phosphate; Hydrogen Ion; Isododecanoyl-CoA; LPA(i-12:0/0:0); NAD; NADH; PA(i-12:0/18:2(9Z,11Z)); PG(i-12:0/18:2(9Z,11Z)); PGP(i-12:0/18:2(9Z,11Z)); Phosphate; Pyrophosphate; Water

References:
PMID 16678169, PMID 21173190, PMID 22409430, PMID 18238778, PMID 16460752, PMID 24549054, PMID 7772607, PMID 14702039, PMID 17974005